One subsystem of Empty model structure (qLSLab/integrate), a genome-scale metabolic model of an organism or community that the file does not name: 5 reactions and 12 genes.
The model file names no subsystems; reactions are grouped by the subsystem or pathway that their identifiers have in BiGG, VMH, KEGG or MetaCyc, so a group may be only a fragment of its pathway.

- 5methylTHFc + homocysteinec → Hc + methioninec + THFc in the cytosol. MTR (EC 2.1.1.13), encoded by G_ENSG00000116984 [HGNC:7468].
- ATPc + H2Oc + methioninec → SAMc + Pic + Ppic in the cytosol. MAT (EC 2.5.1.6), encoded by G_ENSG00000151224 [HGNC:6903] or (G_ENSG00000038274 [HGNC:6905] and G_ENSG00000168906 [HGNC:6904]).
- SAHc + H2Oc → adenosinec + homocysteinec in the cytosol. AHCY (EC 3.3.1.1), encoded by G_ENSG00000103375 [HGNC:642] or G_ENSG00000135517 [HGNC:7103] or G_ENSG00000161798 [HGNC:638] or G_ENSG00000167580 [HGNC:634] or G_ENSG00000171885 [HGNC:637] or G_ENSG00000240583 [HGNC:633].
- homocysteinec + serinec → cystathioninec + H2Oc in the cytosol. CBS (EC 4.2.1.22), encoded by G_ENSG00000160200 [HGNC:1550].
- cystathioninec + H2Oc → 2oxobutyratec + cysteinec + NH3c in the cytosol. CTH (EC 4.4.1.1), encoded by G_ENSG00000116761 [HGNC:2501].

Genes: G_ENSG00000116984, G_ENSG00000151224, G_ENSG00000038274, G_ENSG00000168906, G_ENSG00000103375, G_ENSG00000135517, G_ENSG00000161798, G_ENSG00000167580, G_ENSG00000171885, G_ENSG00000240583, G_ENSG00000160200, G_ENSG00000116761

Subsystem: Methionine Metabolism